# Naphthalene degradation - Streptococcus mutans GS-5 (serotype c)
KEGG pathway smut00626
Organism: Streptococcus mutans GS-5 (serotype c) (Prokaryotes > Bacteria > Bacilli > Streptococcus)
Derived from the reference map by orthology, which does not show that the pathway is active here.
Class: Metabolism > Xenobiotics biodegradation and metabolism

Reactions:
1-Hydroxymethylnaphthalene => 1-Naphthaldehyde. 1-Hydroxymethylnaphthalene + NAD+ <=> 1-Naphthaldehyde + NADH + H+ (R06917, EC 1.1.1.1). Catalysed by S-(hydroxymethyl)glutathione dehydrogenase / alcohol dehydrogenase: SMUGS5_00510; acetaldehyde dehydrogenase / alcohol dehydrogenase: SMUGS5_00630.
(2-Naphthyl)methanol => 2-Naphthaldehyde. (2-Naphthyl)methanol + NAD+ <=> 2-Naphthaldehyde + NADH + H+ (R06927, EC 1.1.1.1). Catalysed by S-(hydroxymethyl)glutathione dehydrogenase / alcohol dehydrogenase: SMUGS5_00510; acetaldehyde dehydrogenase / alcohol dehydrogenase: SMUGS5_00630.
